Organism: Bos taurus
Category: Metabolite Pathway / Metabolic
Propagated by homology from SMP0017977

Reactions among these elements:
1. Dihydroxyacetone phosphate + NADH => Glycerol 3-phosphate + NAD; enzyme: Glycerol-3-phosphate dehydrogenase [NAD(+)], cytoplasmic (GPD1)
2. LysoPA(16:0/0:0) + γ-Linolenoyl-CoA => Coenzyme A + PA(16:0/18:3(6Z,9Z,12Z)); enzyme: 1-Acyl-sn-glycerol-3-phosphate acyltransferase (AGPAT1)
3. PA(16:0/18:3(6Z,9Z,12Z)) + Water => DG(16:0/18:3(6Z,9Z,12Z)/0:0) + Phosphate; enzyme: Phosphatidate phosphatase
4. DG(16:0/18:3(6Z,9Z,12Z)/0:0) + Palmitoleyl-CoA => TG(16:0/18:3(6Z,9Z,12Z)/16:1(9Z)) + Coenzyme A; enzyme: Diacylglycerol O-acyltransferase

Proteins:
Glycerol-3-phosphate dehydrogenase [NAD(+)], cytoplasmic (GPD1, Q5EA88)

Metabolites:
Coenzyme A; DG(16:0/18:3(6Z,9Z,12Z)/0:0); Dihydroxyacetone phosphate; Glycerol 3-phosphate; Hydrogen Ion; LysoPA(16:0/0:0); NAD; NADH; PA(16:0/18:3(6Z,9Z,12Z)); Palmitoleyl-CoA; Phosphate; TG(16:0/18:3(6Z,9Z,12Z)/16:1(9Z)); Water; γ-Linolenoyl-CoA

Description:
A triglyceride (TG, triacylglycerol, TAG, or triacylglyceride) is an ester derived from glycerol and three fatty acids. Triglycerides are the main constituents of body fat in humans and other animals, as well as vegetable fat. They are also present in the blood to enable the bidirectional transference of adipose fat and blood glucose from the liver, and are a major component of human skin oils. (Wikipedia) De novo biosynthesis of triglycerides is also known as the phosphatidic acid pathway, and it is mainly associated with the liver and adipose tissue. All membrane-localized enzymes are coloured dark green in the image. First, dihydroxyacetone phosphate (or glycerone phosphate) from glycolysis is used by the cytosolic enzyme glycerol-3-phosphate dehydrogenase [NAD(+)] to synthesize sn-glycerol 3-phosphate. Second, the mitochondrial outer membrane enzyme glycerol-3-phosphate acyltransferase esterifies an acyl-group to the sn-1 position of sn-glycerol 3-phosphate to form 1-acyl-sn-glycerol 3-phosphate (lysophosphatidic acid or LPA). The next three steps are localized to the endoplasmic reticulum membrane. The enzyme 1-acyl-sn-glycerol-3-phosphate acyltransferase converts LPA into phosphatidic acid (1,2-diacyl-sn-glycerol 3-phosphate) by esterifying an acyl-group to the sn-2 position of the glycerol backbone. Next, magnesium-dependent phosphatidate phosphatase catalyzes the conversion of phosphatidic acid into diacylglycerol. Last, the enzyme diacylglycerol O-acyltransferase synthesizes triacylglycerol from diacylglycerol and a fatty acyl-CoA.

References:
PMID 16305752, PMID 16276094, PMID 11860120, PMID 19393038, PMID 11827942, PMID 12077321

Pathway: De Novo Triacylglycerol Biosynthesis TG(16:0/18:3(6Z,9Z,12Z)/16:1(9Z)) (SMP0151998)